A KEGG organism pathway
Organism: Pantoea sp. PSNIH1 (Prokaryotes > Bacteria > Enterobacteria > Pantoea)
Derived from the reference map by orthology, which does not show that the pathway is active here.

Genes:
PSNIH1_12780: endonuclease III [K10773; EC 3.2.2.-, 4.2.99.18]
PSNIH1_01565: uracil-DNA glycosylase [K03648; EC 3.2.2.27]
PSNIH1_02655: adenine glycosylase [K03575; EC 3.2.2.31]
PSNIH1_05465: formamidopyrimidine-DNA glycosylase [K10563; EC 3.2.2.23, 4.2.99.18]
PSNIH1_10320: endonuclease VIII [K05522; EC 3.2.2.-, 4.2.99.18]
PSNIH1_10430: Ada [K13529; EC 3.2.2.21]
PSNIH1_06015: DNA-3-methyladenine glycosidase [K01246; EC 3.2.2.20]
PSNIH1_03070: formamidopyrimidine-DNA glycosylase [K03649; EC 3.2.2.28]
PSNIH1_14250: exodeoxyribonuclease III [K01142; EC 3.1.11.2]
PSNIH1_16280: endonuclease IV [K01151; EC 3.1.21.2]
PSNIH1_05635: DNA polymerase I [K02335; EC 2.7.7.7]
PSNIH1_02365: ssDNA exonuclease RecJ [K07462; EC 3.1.-.-]
ligA (PSNIH1_00945): NAD-dependent DNA ligase LigA [K01972; EC 6.5.1.2]

The pathway described above: Base excision repair - Pantoea sp. PSNIH1
KEGG pathway pant03410
Class: Genetic Information Processing > Replication and repair

Base excision repair (BER) is the predominant DNA damage repair pathway for the processing of small base lesions, derived from oxidation and alkylation damages. BER is normally defined as DNA repair initiated by lesion-specific DNA glycosylases and completed by either of the two sub-pathways: short-patch BER where only one nucleotide is replaced and long-patch BER where 2-13 nucleotides are replaced. Each sub-pathway of BER relies on the formation of protein complexes that assemble at the site of the DNA lesion and facilitate repair in a coordinated fashion. This process of complex formation appears to provide an increase in specificity and efficiency to the BER pathway, thereby facilitating the maintenance of genome integrity by preventing the accumulation of highly toxic repair intermediates.
